Biotin metabolism in Bacteroides clarus
Subsystem of 626929.0 (lanl/friendlyNets), a genome-scale metabolic model of Bacteroides clarus. It holds 7 reactions and 5 genes.
The model file names no subsystems; reactions are grouped by the subsystem or pathway that their identifiers have in BiGG, VMH, KEGG or MetaCyc, so a group may be only a fragment of its pathway.

1. Biotin:CoA ligase (AMP-forming) (rxn00792_c0), EC 6.2.1.11, 6.3.4.10, 6.3.4.11
   BIOT + ATP => PPi + Biotinyl-5-AMP  (cytosol)
   Genes: WP_087412398.1

2. Biotinyl-5'-AMP:apo-[carboxylase] ligase (AMP-forming) (rxn06864_c0), EC 6.3.4.10, 6.3.4.11, 6.3.4.15
   Biotinyl-5-AMP + Apo-[carboxylase] <=> AMP + H+ + Holo-[carboxylase]  (cytosol)
   Genes: WP_087412398.1

3. 6-Carboxyhexanoyl-CoA:L-alanine C-carboxyhexanoyltransferase (decarboxylating) (rxn02297_c0), EC 2.3.1.47
   Pimeloyl-CoA + L-Alanine + H+ => CoA + CO2 + 8-Amino-7-oxononanoate  (cytosol)
   Genes: WP_118046881.1

4. S-Adenosyl-L-methionine:8-amino-7-oxononanoate aminotransferase (rxn02312_c0), EC 2.6.1.62
   8-Amino-7-oxononanoate + S-Adenosyl-L-methionine <=> 7-8-Diaminononanoate + S-Adenosyl-4-methylthio-2-oxobutanoate  (cytosol)
   Genes: WP_259310474.1

5. 7,8-Diaminononanoate:carbon-dioxide cyclo-ligase (rxn02277_c0), EC 6.3.3.3
   ATP + CO2 + 7-8-Diaminononanoate => Dethiobiotin + ADP + Phosphate + 3 H+  (cytosol)
   Genes: bioD

6. pimelyl-[acyl-carrier protein] methyl ester hydrolase (rxn16573_c0), EC 3.1.1.85
   O-[S-(6-methoxycarbonylhexanoyl)pantetheine-4'-phosphoryl]-L-serine(1-) residue + H2O <=> Methanol + 7-Hydroxy-7-oxoheptanoyl-[acyl-carrier protein]  (cytosol)
   Genes: I2F54_RS12420

7. RXN-11484 (rxn21864_c0), EC 2.3.1.47
   L-Alanine + H+ + 7-Hydroxy-7-oxoheptanoyl-[acyl-carrier protein] => CO2 + 8-Amino-7-oxononanoate + ACP  (cytosol)
   Genes: WP_118046881.1